A KEGG organism pathway
Organism: Staphylococcus aureus subsp. aureus Z172 (MRSA/VISA) (Prokaryotes > Bacteria > Bacilli > Staphylococcus)
The steps and any description are KEGG's general ones. This genome's genes are matched to them by orthology.

Genes:
  SAZ172_2518: Cysteine ABC transporter, substrate-binding protein [K02424]
  rpoD (SAZ172_1574): RNA polymerase sigma factor RpoD [K03086]

Name of this pathway: Flagellar assembly - Staphylococcus aureus subsp. aureus Z172 (MRSA/VISA)
KEGG pathway sauz02040
Class: Cellular Processes > Cell motility
